Model Exported from COBRA Toolbox (emilpaulitz/PCM): MetaCyc:phytyl diphosphate biosynthesis
Organism: an organism or community that the file does not name
30 reactions and 10 genes.

- NADPH + 4 H+, proton + Geranylgeranyl_diphosphate + 15.0863 prot_O48741 -> NADP+ + Dihydrogeranylgeranyl diphosphate in the chloroplast. dihydrogeranylgeranyl-diphosphate:NADP+ oxidoreductase (EC 1.3.1.-), encoded by At1g03630. Imported from aragem model, gpr from Uniprot
- NADPH + H+, proton + Dihydrogeranylgeranyl diphosphate + 15.0863 prot_O48741 -> NADP+ + Tetrahydrogeranylgeranyl diphosphate in the chloroplast. tetrahydrogeranylgeranyl-diphosphate:NADP+ oxidoreductase (EC 1.3.1.-), encoded by At1g03630. Imported from aragem model, gpr from Uniprot
- NADPH + Tetrahydrogeranylgeranyl diphosphate + 15.0863 prot_O48741 -> NADP+ + 2 H+, proton + [PR010401] Phytyl_diphosphate in the chloroplast. phytyl-diphosphate:NADP+ oxidoreductase (EC 1.3.1.-), encoded by At1g03630. Imported from aragem model, gpr from Uniprot
- NADPH + 4 H+, proton + Geranylgeranyl_diphosphate + 14.3613 prot_Q42536 -> NADP+ + Dihydrogeranylgeranyl diphosphate in the chloroplast. dihydrogeranylgeranyl-diphosphate:NADP+ oxidoreductase (EC 1.3.1.-), encoded by At5g54190. Imported from aragem model, gpr from Uniprot
- NADPH + H+, proton + Dihydrogeranylgeranyl diphosphate + 14.3613 prot_Q42536 -> NADP+ + Tetrahydrogeranylgeranyl diphosphate in the chloroplast. tetrahydrogeranylgeranyl-diphosphate:NADP+ oxidoreductase (EC 1.3.1.-), encoded by At5g54190. Imported from aragem model, gpr from Uniprot
- NADPH + Tetrahydrogeranylgeranyl diphosphate + 14.3613 prot_Q42536 -> NADP+ + 2 H+, proton + [PR010401] Phytyl_diphosphate in the chloroplast. phytyl-diphosphate:NADP+ oxidoreductase (EC 1.3.1.-), encoded by At5g54190. Imported from aragem model, gpr from Uniprot
- NADPH + 4 H+, proton + Geranylgeranyl_diphosphate + 3.60375 prot_Q9LMR3 -> NADP+ + Dihydrogeranylgeranyl diphosphate in the chloroplast. dihydrogeranylgeranyl-diphosphate:NADP+ oxidoreductase (EC 1.3.1.-), encoded by At1g15710. Imported from aragem model, gpr from Uniprot
- NADPH + H+, proton + Dihydrogeranylgeranyl diphosphate + 3.60375 prot_Q9LMR3 -> NADP+ + Tetrahydrogeranylgeranyl diphosphate in the chloroplast. tetrahydrogeranylgeranyl-diphosphate:NADP+ oxidoreductase (EC 1.3.1.-), encoded by At1g15710. Imported from aragem model, gpr from Uniprot
- NADPH + Tetrahydrogeranylgeranyl diphosphate + 3.60375 prot_Q9LMR3 -> NADP+ + 2 H+, proton + [PR010401] Phytyl_diphosphate in the chloroplast. phytyl-diphosphate:NADP+ oxidoreductase (EC 1.3.1.-), encoded by At1g15710. Imported from aragem model, gpr from Uniprot
- NADPH + 4 H+, proton + Geranylgeranyl_diphosphate + 3.43906 prot_Q9ZUC1 -> NADP+ + Dihydrogeranylgeranyl diphosphate in the chloroplast. dihydrogeranylgeranyl-diphosphate:NADP+ oxidoreductase (EC 1.3.1.-), encoded by At1g23740. Imported from aragem model, gpr from Uniprot
- NADPH + H+, proton + Dihydrogeranylgeranyl diphosphate + 3.43906 prot_Q9ZUC1 -> NADP+ + Tetrahydrogeranylgeranyl diphosphate in the chloroplast. tetrahydrogeranylgeranyl-diphosphate:NADP+ oxidoreductase (EC 1.3.1.-), encoded by At1g23740. Imported from aragem model, gpr from Uniprot
- NADPH + Tetrahydrogeranylgeranyl diphosphate + 3.43906 prot_Q9ZUC1 -> NADP+ + 2 H+, proton + [PR010401] Phytyl_diphosphate in the chloroplast. phytyl-diphosphate:NADP+ oxidoreductase (EC 1.3.1.-), encoded by At1g23740. Imported from aragem model, gpr from Uniprot
- NADPH + 4 H+, proton + Geranylgeranyl_diphosphate + 0.344018 prot_Q9CA67 -> NADP+ + Dihydrogeranylgeranyl diphosphate in the chloroplast. dihydrogeranylgeranyl-diphosphate:NADP+ oxidoreductase (EC 1.3.1.-), encoded by At1g74470. Imported from aragem model, gpr from Uniprot
- NADPH + H+, proton + Dihydrogeranylgeranyl diphosphate + 0.344018 prot_Q9CA67 -> NADP+ + Tetrahydrogeranylgeranyl diphosphate in the chloroplast. tetrahydrogeranylgeranyl-diphosphate:NADP+ oxidoreductase (EC 1.3.1.-), encoded by At1g74470. Imported from aragem model, gpr from Uniprot
- NADPH + Tetrahydrogeranylgeranyl diphosphate + 0.344018 prot_Q9CA67 -> NADP+ + 2 H+, proton + [PR010401] Phytyl_diphosphate in the chloroplast. phytyl-diphosphate:NADP+ oxidoreductase (EC 1.3.1.-), encoded by At1g74470. Imported from aragem model, gpr from Uniprot
- NADPH + 4 H+, proton + Geranylgeranyl_diphosphate + 3.38368 prot_Q9SLA8 -> NADP+ + Dihydrogeranylgeranyl diphosphate in the chloroplast. dihydrogeranylgeranyl-diphosphate:NADP+ oxidoreductase (EC 1.3.1.-), encoded by At2g05990. Imported from aragem model, gpr from Uniprot
- NADPH + H+, proton + Dihydrogeranylgeranyl diphosphate + 3.38368 prot_Q9SLA8 -> NADP+ + Tetrahydrogeranylgeranyl diphosphate in the chloroplast. tetrahydrogeranylgeranyl-diphosphate:NADP+ oxidoreductase (EC 1.3.1.-), encoded by At2g05990. Imported from aragem model, gpr from Uniprot
- NADPH + Tetrahydrogeranylgeranyl diphosphate + 3.38368 prot_Q9SLA8 -> NADP+ + 2 H+, proton + [PR010401] Phytyl_diphosphate in the chloroplast. phytyl-diphosphate:NADP+ oxidoreductase (EC 1.3.1.-), encoded by At2g05990. Imported from aragem model, gpr from Uniprot
- NADPH + 4 H+, proton + Geranylgeranyl_diphosphate + 21.834 prot_Q9LVI9 -> NADP+ + Dihydrogeranylgeranyl diphosphate in the chloroplast. dihydrogeranylgeranyl-diphosphate:NADP+ oxidoreductase (EC 1.3.1.-), encoded by At3g17810. Imported from aragem model, gpr from Uniprot
- NADPH + H+, proton + Dihydrogeranylgeranyl diphosphate + 21.834 prot_Q9LVI9 -> NADP+ + Tetrahydrogeranylgeranyl diphosphate in the chloroplast. tetrahydrogeranylgeranyl-diphosphate:NADP+ oxidoreductase (EC 1.3.1.-), encoded by At3g17810. Imported from aragem model, gpr from Uniprot
- NADPH + Tetrahydrogeranylgeranyl diphosphate + 21.834 prot_Q9LVI9 -> NADP+ + 2 H+, proton + [PR010401] Phytyl_diphosphate in the chloroplast. phytyl-diphosphate:NADP+ oxidoreductase (EC 1.3.1.-), encoded by At3g17810. Imported from aragem model, gpr from Uniprot
- NADPH + 4 H+, proton + Geranylgeranyl_diphosphate + 10.2514 prot_Q9SV68 -> NADP+ + Dihydrogeranylgeranyl diphosphate in the chloroplast. dihydrogeranylgeranyl-diphosphate:NADP+ oxidoreductase (EC 1.3.1.-), encoded by At4g13010. Imported from aragem model, gpr from Uniprot
- NADPH + H+, proton + Dihydrogeranylgeranyl diphosphate + 10.2514 prot_Q9SV68 -> NADP+ + Tetrahydrogeranylgeranyl diphosphate in the chloroplast. tetrahydrogeranylgeranyl-diphosphate:NADP+ oxidoreductase (EC 1.3.1.-), encoded by At4g13010. Imported from aragem model, gpr from Uniprot
- NADPH + Tetrahydrogeranylgeranyl diphosphate + 10.2514 prot_Q9SV68 -> NADP+ + 2 H+, proton + [PR010401] Phytyl_diphosphate in the chloroplast. phytyl-diphosphate:NADP+ oxidoreductase (EC 1.3.1.-), encoded by At4g13010. Imported from aragem model, gpr from Uniprot
- NADPH + 4 H+, proton + Geranylgeranyl_diphosphate + 5.46766 prot_P21218 -> NADP+ + Dihydrogeranylgeranyl diphosphate in the chloroplast. dihydrogeranylgeranyl-diphosphate:NADP+ oxidoreductase (EC 1.3.1.-), encoded by At4g27440. Imported from aragem model, gpr from Uniprot
- NADPH + H+, proton + Dihydrogeranylgeranyl diphosphate + 5.46766 prot_P21218 -> NADP+ + Tetrahydrogeranylgeranyl diphosphate in the chloroplast. tetrahydrogeranylgeranyl-diphosphate:NADP+ oxidoreductase (EC 1.3.1.-), encoded by At4g27440. Imported from aragem model, gpr from Uniprot
- NADPH + Tetrahydrogeranylgeranyl diphosphate + 5.46766 prot_P21218 -> NADP+ + 2 H+, proton + [PR010401] Phytyl_diphosphate in the chloroplast. phytyl-diphosphate:NADP+ oxidoreductase (EC 1.3.1.-), encoded by At4g27440. Imported from aragem model, gpr from Uniprot
- NADPH + 4 H+, proton + Geranylgeranyl_diphosphate + 2.34378 prot_Q1H537 -> NADP+ + Dihydrogeranylgeranyl diphosphate in the chloroplast. dihydrogeranylgeranyl-diphosphate:NADP+ oxidoreductase (EC 1.3.1.-), encoded by At5g18660. Imported from aragem model, gpr from Uniprot
- NADPH + H+, proton + Dihydrogeranylgeranyl diphosphate + 2.34378 prot_Q1H537 -> NADP+ + Tetrahydrogeranylgeranyl diphosphate in the chloroplast. tetrahydrogeranylgeranyl-diphosphate:NADP+ oxidoreductase (EC 1.3.1.-), encoded by At5g18660. Imported from aragem model, gpr from Uniprot
- NADPH + Tetrahydrogeranylgeranyl diphosphate + 2.34378 prot_Q1H537 -> NADP+ + 2 H+, proton + [PR010401] Phytyl_diphosphate in the chloroplast. phytyl-diphosphate:NADP+ oxidoreductase (EC 1.3.1.-), encoded by At5g18660. Imported from aragem model, gpr from Uniprot

Genes: At1g03630, At5g54190, At1g15710, At1g23740, At1g74470, At2g05990, At3g17810, At4g13010, At4g27440, At5g18660